One subsystem of filtered-Reactions.tbl (DriesClose/Validation-PaRMMoSaHN), a genome-scale metabolic model of an organism or community that the file does not name: 7 reactions and 1 gene.

1. glycerol-3-phosphate dehydrogenase (menaquinone 7), EC 1.1.5.3
   Glycerol-3-phosphate + Menaquinone 7 => Glycerone-phosphate + mql7  (cytosol)
   Genes: MAHDIM_07115

2. sn-glycerol 3-phosphate:ubiquinone-8 oxidoreductase, EC 1.1.5.3
   Glycerol-3-phosphate + Ubiquinone-8 => Glycerone-phosphate + Ubiquinol-8  (cytosol)
   Genes: MAHDIM_07115

3. glycerol-3-phosphate dehydrogenase (menaquinone-8), EC 1.1.5.3
   Glycerol-3-phosphate + Menaquinone 8 => Glycerone-phosphate + Menaquinol 8  (cytosol)
   Genes: MAHDIM_07115

4. anaerobic glycerol-3-phosphate dehydrogenase, EC 1.1.5.3
   Glycerol-3-phosphate + 2-Demethylmenaquinone 8 => Glycerone-phosphate + 2-Demethylmenaquinol 8  (cytosol)
   Genes: MAHDIM_07115

5. glycerol-3-phosphate dehydrogenase (methylmenaquinone 7), EC 1.1.5.3
   Glycerol-3-phosphate + methylmenaquinone 7 => Glycerone-phosphate + methymenaquinol 7  (cytosol)
   Genes: MAHDIM_07115

6. sn-glycerol 3-phosphate:ubiquinone oxidoreductase, EC 1.1.5.3
   Glycerol-3-phosphate + Q => Glycerone-phosphate + QH2  (cytosol)
   Genes: MAHDIM_07115

7. sn-glycerol 3-phosphate:quinone oxidoreductase, EC 1.1.5.3
   Glycerol-3-phosphate + Chinone => Glycerone-phosphate + Quinol  (cytosol)
   Genes: MAHDIM_07115

Subsystem: glycerol-3-phosphate to hydrogen peroxide electron transport